AGORA2 Salmonella enterica subsp enterica serovar Enteritidis str 50 3079: Peptide metabolism
Organism: Salmonella enterica subsp enterica serovar Enteritidis str 50 3079
18 reactions and 7 genes.

- L-alanyl-L-aspartate + Water <-> L-alanine + L-aspartate in the cytosol. Hydrolysis of L-alanyl-L-aspartate (EC 3.4.11.23), encoded by SEEE3079_RS27040 or SEEE3079_RS37835 or SEEE3079_RS44185 or SEEE3079_RS40270 or SEEE3079_RS43560 or SEEE3079_RS42980 or (SEEE3079_RS43560 or SEEE3079_RS25665).
- L-alanyl-L-glutamine + Water <-> L-alanine + L-glutamine in the cytosol. Hydrolysis of L-alanyl-L-glutamine (EC 3.4.11.23), encoded by SEEE3079_RS27040 or SEEE3079_RS37835 or SEEE3079_RS44185 or SEEE3079_RS40270 or SEEE3079_RS43560 or SEEE3079_RS42980 or (SEEE3079_RS25665 or SEEE3079_RS43560).
- L-alanyl-L-glutamate + Water <-> L-alanine + L-glutamate in the cytosol. Hydrolysis of L-alanyl-L-glutamate (EC 3.4.11.23), encoded by SEEE3079_RS27040 or SEEE3079_RS37835 or SEEE3079_RS44185 or SEEE3079_RS40270 or SEEE3079_RS43560 or SEEE3079_RS42980 or (SEEE3079_RS25665 or SEEE3079_RS43560).
- L-alanylglycine + Water <-> L-alanine + Glycine in the cytosol. Hydrolysis of L-alanylglycine (EC 3.4.11.23), encoded by SEEE3079_RS27040 or SEEE3079_RS37835 or SEEE3079_RS44185 or SEEE3079_RS40270 or SEEE3079_RS43560 or SEEE3079_RS42980 or (SEEE3079_RS43560 or SEEE3079_RS25665).
- L-alanyl-L-histidine + Water <-> L-alanine + L-histidine in the cytosol. Hydrolysis of L-alanyl-L-histidine (EC 3.4.11.23), encoded by SEEE3079_RS27040 or SEEE3079_RS37835 or SEEE3079_RS44185 or SEEE3079_RS40270 or SEEE3079_RS43560 or SEEE3079_RS42980 or (SEEE3079_RS43560 or SEEE3079_RS25665).
- L-alanyl-L-leucine + Water <-> L-alanine + L-leucine in the cytosol. Hydrolysis of L-alanyl-L-leucine (EC 3.4.11.23), encoded by SEEE3079_RS27040 or SEEE3079_RS37835 or SEEE3079_RS44185 or SEEE3079_RS40270 or SEEE3079_RS43560 or SEEE3079_RS42980 or (SEEE3079_RS25665 or SEEE3079_RS43560).
- L-alanyl-L-threonine + Water <-> L-alanine + L-threonine in the cytosol. Hydrolysis of L-alanyl-L-threonine (EC 3.4.11.23), encoded by SEEE3079_RS27040 or SEEE3079_RS37835 or SEEE3079_RS44185 or SEEE3079_RS40270 or SEEE3079_RS43560 or SEEE3079_RS42980 or (SEEE3079_RS43560 or SEEE3079_RS25665).
- Water + L-methionyl-L-alanine <-> L-alanine + L-methionine in the cytosol. Hydrolysis of L-methionyl-L-alanine (EC 3.4.11.23), encoded by SEEE3079_RS27040 or SEEE3079_RS37835 or SEEE3079_RS44185 or SEEE3079_RS40270 or SEEE3079_RS43560 or SEEE3079_RS42980 or (SEEE3079_RS25665 or SEEE3079_RS43560).
- Glycyl-L-methionine + Water <-> Glycine + L-methionine in the cytosol. Hydrolysis of Glycyl-L-methionine (EC 3.4.11.23), encoded by SEEE3079_RS27040 or SEEE3079_RS37835 or SEEE3079_RS44185 or SEEE3079_RS40270 or SEEE3079_RS43560 or SEEE3079_RS42980 or (SEEE3079_RS43560 or SEEE3079_RS25665).
- Glycyl-L-asparagine + Water <-> L-asparagine + Glycine in the cytosol. Hydrolysis of Glycyl-L-asparagine (EC 3.4.11.23), encoded by SEEE3079_RS27040 or SEEE3079_RS37835 or SEEE3079_RS44185 or SEEE3079_RS40270 or SEEE3079_RS43560 or SEEE3079_RS42980 or (SEEE3079_RS43560 or SEEE3079_RS25665).
- Glycyl-L-aspartate + Water <-> L-aspartate + Glycine in the cytosol. Hydrolysis of Glycyl-L-aspartate (EC 3.4.11.23), encoded by SEEE3079_RS27040 or SEEE3079_RS37835 or SEEE3079_RS44185 or SEEE3079_RS40270 or SEEE3079_RS43560 or SEEE3079_RS42980 or (SEEE3079_RS43560 or SEEE3079_RS25665).
- Glycyl-L-glutamine + Water <-> L-glutamine + Glycine in the cytosol. Hydrolysis of Glycyl-L-glutamine (EC 3.4.11.23), encoded by SEEE3079_RS27040 or SEEE3079_RS37835 or SEEE3079_RS44185 or SEEE3079_RS40270 or SEEE3079_RS43560 or SEEE3079_RS42980 or (SEEE3079_RS25665 or SEEE3079_RS43560).
- Glycyl-L-glutamate + Water <-> L-glutamate + Glycine in the cytosol. Hydrolysis of Glycyl-L-glutamate (EC 3.4.11.23), encoded by SEEE3079_RS27040 or SEEE3079_RS37835 or SEEE3079_RS44185 or SEEE3079_RS40270 or SEEE3079_RS43560 or SEEE3079_RS42980 or (SEEE3079_RS43560 or SEEE3079_RS25665).
- Glycylleucine + Water <-> Glycine + L-leucine in the cytosol. Hydrolysis of Glycylleucine (EC 3.4.11.2), encoded by SEEE3079_RS27040 or SEEE3079_RS37835 or SEEE3079_RS44185 or SEEE3079_RS40270 or SEEE3079_RS43560 or SEEE3079_RS42980 or (SEEE3079_RS43560 or SEEE3079_RS25665).
- Glycylphenylalanine + Water <-> Glycine + L-phenylalanine in the cytosol. Hydrolysis of Glycylphenylalanine (EC 3.4.11.2), encoded by SEEE3079_RS27040 or SEEE3079_RS37835 or SEEE3079_RS44185 or SEEE3079_RS40270 or SEEE3079_RS43560 or SEEE3079_RS42980 or (SEEE3079_RS43560 or SEEE3079_RS25665).
- Glycylproline + Water <-> Glycine + L-proline in the cytosol. Hydrolysis of Prolylglycine (EC 3.4.13.18), encoded by SEEE3079_RS27040 or SEEE3079_RS37835 or SEEE3079_RS44185 or SEEE3079_RS40270 or SEEE3079_RS43560 or SEEE3079_RS42980 or (SEEE3079_RS25665 or SEEE3079_RS43560).
- Glycyl-L-tyrosine + Water <-> Glycine + L-tyrosine in the cytosol. Hydrolysis of Glycyl-L-tyrosine (EC 3.4.11.23), encoded by SEEE3079_RS27040 or SEEE3079_RS37835 or SEEE3079_RS44185 or SEEE3079_RS40270 or SEEE3079_RS43560 or SEEE3079_RS42980 or (SEEE3079_RS25665 or SEEE3079_RS43560).
- Gly-Cys + Water -> L-cysteine + Glycine in the cytosol. Gly-Cys aminopeptidase, encoded by SEEE3079_RS27040 or SEEE3079_RS37835 or SEEE3079_RS44185 or SEEE3079_RS40270 or SEEE3079_RS43560 or SEEE3079_RS42980 or (SEEE3079_RS25665 or SEEE3079_RS43560).

Genes: SEEE3079_RS27040, SEEE3079_RS37835, SEEE3079_RS44185, SEEE3079_RS40270, SEEE3079_RS43560, SEEE3079_RS42980, SEEE3079_RS25665